# Cardiolipin Biosynthesis CL(8:0/i-19:0/20:0/24:0) (SMP0466085)

Organism: Homo sapiens
Category: Metabolite Pathway / Metabolic

## Description
Cardiolipin (CL) is an important component of the inner mitochondrial membrane where it constitutes about 20% of the total lipid composition. It is essential for the optimal function of numerous enzymes that are involved in mitochondrial energy metabolism (Wikipedia). Cardiolipin biosynthesis occurs mainly in the mitochondria, but there also exists an alternative synthesis route for CDP-diacylglycerol that takes place in the endoplasmic reticulum. This second route may supplement this pathway. All membrane-localized enzymes are coloured dark green in the image. First, dihydroxyacetone phosphate (or glycerone phosphate) from glycolysis is used by the cytosolic enzyme glycerol-3-phosphate dehydrogenase [NAD(+)] to synthesize sn-glycerol 3-phosphate. Second, the mitochondrial outer membrane enzyme glycerol-3-phosphate acyltransferase esterifies an acyl-group to the sn-1 position of sn-glycerol 3-phosphate to form 1-acyl-sn-glycerol 3-phosphate (lysophosphatidic acid or LPA). Third, the enzyme 1-acyl-sn-glycerol-3-phosphate acyltransferase converts LPA into phosphatidic acid (PA or 1,2-diacyl-sn-glycerol 3-phosphate) by esterifying an acyl-group to the sn-2 position of the glycerol backbone. PA is then transferred to the inner mitochondrial membrane to continue cardiolipin synthesis. Fourth, magnesium-dependent phosphatidate cytidylyltransferase catalyzes the conversion of PA into CDP-diacylglycerol. Fifth, CDP-diacylglycerol--glycerol-3-phosphate 3-phosphatidyltransferase synthesizes phosphatidylglycerophosphate (PGP). Sixth, phosphatidylglycerophosphatase and protein-tyrosine phosphatase dephosphorylates PGP to form phosphatidylglycerol (PG). Last, cardiolipin synthase catalyzes the synthesis of cardiolipin by transferring a phosphatidyl group from a second CDP-diacylglycerol to PG. It requires a divalent metal cation cofactor.

## References
PMID 16678169, PMID 21173190, PMID 22409430, PMID 16460752, PMID 24549054, PMID 7772607, PMID 14702039, PMID 17974005